Glyoxylate and dicarboxylate metabolism in an organism or community that the file does not name
Subsystem of SRR9220741.asm1 (Gibbons-Lab/2021_microbiome_course_data), a genome-scale metabolic model of an organism or community that the file does not name. It holds 4 reactions and 3 genes.
The model file names no subsystems; reactions are grouped by the subsystem or pathway that their identifiers have in BiGG, VMH, KEGG or MetaCyc, so a group may be only a fragment of its pathway.

1. 2-dehydro-3-deoxy-phosphogluconate aldolase, EC 4.1.3.16, 4.1.3.42
   4 Hydroxy 2 oxoglutarate <-> Glyoxylate + Pyruvate  (cytosol)

2. Glyoxylate oxidase
   Glyoxylate + H2O + NAD+ -> 2 H+ + NADH + Oxalate  (cytosol)
   Genes: k141_35_33

3. Serine-glyoxilate aminotransferase, EC 2.6.1.45
   Glyoxylate + L-Serine <-> Glycine + Hydroxypyruvate  (cytosol)

4. (3R)-3-Hydroxybutanoyl-CoA hydro-lyase, EC 4.2.1.55
   (R)-3-Hydroxybutyryl-CoA <-> Crotonoyl-CoA + H2O  (cytosol)
   Genes: k141_25_275 or k141_25_276